pyrimidine deoxyribonucleosides degradation in Bacteroides caecimuris
Subsystem of I48 (AGStecher/OMM12-Resource), a genome-scale metabolic model of Bacteroides caecimuris. It holds 6 reactions and 1 gene.

1. Cytidine aminohydrolase, EC 3.5.4.5, 3.5.4.14
   H+ + H2O + Cytidine -> NH3 + Uridine  (cytosol)

2. Deoxyguanosine:orthophosphate ribosyltransferase, EC 2.4.2.1
   Phosphate + Deoxyguanosine <-> Guanine + deoxyribose-1-phosphate  (cytosol)
   Genes: QQR16401_1

3. deoxyuridine:orthophosphate 2-deoxy-D-ribosyltransferase, EC 2.4.2.1
   Phosphate + Deoxyuridine <-> Uracil + deoxyribose-1-phosphate  (cytosol)
   Genes: QQR16401_1

4. Deoxyinosine:orthophosphate ribosyltransferase, EC 2.4.2.1
   Phosphate + Deoxyinosine <-> HYXN + deoxyribose-1-phosphate  (cytosol)
   Genes: QQR16401_1

5. Deoxycytidine aminohydrolase, EC 3.5.4.5, 3.5.4.14
   H+ + H2O + Deoxycytidine -> NH3 + Deoxyuridine  (cytosol)

6. 5'-deoxy-5-fluorocytidine aminohydrolase, EC 3.5.4.5, 3.5.4.14
   H+ + H2O + 5'-Deoxy-5-fluorocytidine -> NH3 + Doxifluridine  (cytosol)